Methionine Metabolism in Streptomyces coelicolor A3(2)
Subsystem of Sco4, a genome-scale metabolic model of Streptomyces coelicolor A3(2). It holds 24 reactions and 24 genes.

1. O-acetylhomoserine (thiol)-lyase, EC 4.2.99.9
   Hydrogen sulfide + O-Acetyl-L-homoserine ⇌ H+ + Acetate + L-Homocysteine  (cytoplasm)
   Genes: SCO1294 or SCO4958

2. cystathionine gamma-synthase, EC 4.2.99.9
   L-Cysteine + O-Acetyl-L-homoserine ⇌ H+ + Acetate + L-Cystathionine  (cytoplasm)
   Genes: SCO1294 or SCO4958

3. cystathionine b-lyase, EC 4.4.1.8
   H2O + L-Cystathionine → Ammonium + Pyruvate + L-Homocysteine  (cytoplasm)
   Genes: SCO0435 or SCO0731

4. adenosylhomocysteinase, EC 3.3.1.1
   H2O + S-Adenosyl-L-homocysteine ⇌ Adenosine + L-Homocysteine  (cytoplasm)
   Genes: SCO3023

5. homocysteine S-methyltransferase, EC 2.1.1.10
   S-Adenosyl-L-methionine + L-Homocysteine → H+ + S-Adenosyl-L-homocysteine + L-Methionine  (cytoplasm)
   Genes: SCO6137

6. methionine adenosyltransferase, EC 2.5.1.6
   H2O + ATP + L-Methionine → Diphosphate + Phosphate + S-Adenosyl-L-methionine  (cytoplasm)
   Genes: SCO1476

7. methionine oxidation (spontaneous)
   Hydrogen peroxide + L-Methionine → H2O + L-Methionine Sulfoxide  (cytoplasm)

8. L-methionine-S-oxide reductase, EC 1.8.4.5
   Reduced thioredoxin + L-Methionine Sulfoxide → H2O + L-Methionine + Oxidized thioredoxin  (cytoplasm)
   Genes: SCO4956 and (SCO0885 or SCO3889 or SCO5419 or SCO5438)

9. methionine oxidation 2 (spontaneous)
   Hydrogen peroxide + L-Methionine → H2O + L-methionine-R-sulfoxide  (cytoplasm)

10. L-methionine-R-sulfoxide reductase, EC 1.8.4.14
   Reduced thioredoxin + L-methionine-R-sulfoxide → H2O + L-Methionine + Oxidized thioredoxin  (cytoplasm)
   Genes: SCO6061 and (SCO0885 or SCO3889 or SCO5419 or SCO5438)

11. 2-keto-4-methylthiobutyrate transamination, EC 2.6.1.57
   2-Oxoglutarate + L-Methionine ⇌ L-Glutamate + 4-(methylthio)-2-oxobutanoate  (cytoplasm)
   Genes: SCO5136

12. methionine synthase, EC 2.1.1.13
   5-Methyltetrahydrofolate + L-Homocysteine → H+ + 5,6,7,8-Tetrahydrofolate + L-Methionine  (cytoplasm)
   Genes: SCO1657

13. 5-methyltetrahydropteroyltriglutamate-homocysteine S-methyltransferase, EC 2.1.1.14
   L-Homocysteine + 5-Methyltetrahydropteroyltri-L-glutamate → L-Methionine + Tetrahydropteroyltri-L-glutamate  (cytoplasm)
   Genes: SCO0985

14. 3-Mercaptopyruvate:cyanide sulfurtransferase, EC 2.8.1.2
   3-mercaptopyruvate + sulfurous acid ⇌ Pyruvate + thiosulfate  (cytoplasm)
   Genes: SCO4164 or SCO5854

15. homoserine O-succinyltransferase, EC 2.3.1.46
   Succinyl-CoA + L-Homoserine → CoA + O-Succinyl-L-homoserine  (cytoplasm)

16. O-succinylhomoserine lyase (L-cysteine), EC 4.2.99.9
   L-Cysteine + O-Succinyl-L-homoserine → H+ + Succinate + L-Cystathionine  (cytoplasm)
   Genes: SCO1294 or SCO4958

17. O-succinylhomoserine lyase (H2S), EC 4.2.99.9
   Hydrogen sulfide + O-Succinyl-L-homoserine → H+ + Succinate + L-Homocysteine  (cytoplasm)
   Genes: SCO1294 or SCO4958

18. O-succinylhomoserine lyase (elimination), EC 4.2.99.9
   H2O + O-Succinyl-L-homoserine → H+ + Ammonium + Succinate + 2-Oxobutanoate  (cytoplasm)
   Genes: SCO1294 or SCO4958

19. spermidine synthase, EC 2.5.1.16
   S-Adenosylmethioninamine + Putrescine → H+ + 5-Methylthioadenosine + Spermidine  (cytoplasm)
   Genes: SCO3655 or SCO2455

20. 5'-methylthioadenosine phosphorylase, EC 2.4.2.28
   Phosphate + 5-Methylthioadenosine → Adenine + 5-Methylthio-5-deoxy-D-ribose 1-phosphate  (cytoplasm)
   Genes: SCO3188

21. 5-methylthioribose-1-phosphate isomerase, EC 5.3.1.23
   5-Methylthio-5-deoxy-D-ribose 1-phosphate ⇌ 5-Methylthio-5-deoxy-D-ribulose 1-phosphate  (cytoplasm)
   Genes: SCO3014

22. 5-methylthioadenosine deaminase;S-methyl-5'-thioadenosine deaminase, EC 3.5.4.31
   H+ + H2O + 5-Methylthioadenosine → Ammonium + S-methyl-5'-thioinosine  (cytoplasm)
   Genes: SCO1984

23. spermine synthase, EC 2.5.1.22
   S-Adenosylmethioninamine + Spermidine → H+ + 5-Methylthioadenosine + Spermine  (cytoplasm)
   Genes: SCO3655 or SCO2455

24. 1-Aminocyclopropane-1-carboxylate endolyase (deaminating), EC 3.5.99.7
   H2O + 1-aminocyclopropane-1-carboxylate → Ammonium + 2-Oxobutanoate  (cytoplasm)
   Genes: SCO5247

Genes: SCO3023, SCO1294, SCO4958, SCO0435, SCO0731, SCO6137, SCO1476, SCO1657, SCO4956, SCO0885, SCO3889, SCO5419, SCO5438, SCO6061, SCO0985, SCO3188, SCO3014, SCO3655, SCO2455, SCO1984, SCO5247, SCO5136, SCO4164, SCO5854